A KEGG organism pathway
Organism: Acidithiobacillus ferridurans (Prokaryotes > Bacteria > other Pseudomonadota > Acidithiobacillus) (part 2 of 6)
The steps and any description are KEGG's general ones. This genome's genes are matched to them by orthology.

[Reaction sequence 9]
3) New starting compound: GDP <=> dGDP. dGDP + Thioredoxin disulfide + H2O <=> GDP + Thioredoxin (R02019, EC 1.17.4.1). Catalysed by ribonucleoside-diphosphate reductase alpha chain: AFERRID_05940; ribonucleoside-diphosphate reductase beta chain: AFERRID_05950.
4) dGDP <=> dGTP. ATP + dGDP <=> ADP + dGTP (R01857, EC 2.7.4.6). Catalysed by nucleoside-diphosphate kinase: AFERRID_28960.
5) New starting compound: CDP <=> dCDP. dCDP + Thioredoxin disulfide + H2O <=> Thioredoxin + CDP (R02024, EC 1.17.4.1). Catalysed by ribonucleoside-diphosphate reductase alpha chain: AFERRID_05940; ribonucleoside-diphosphate reductase beta chain: AFERRID_05950.
6) dCDP <=> dCTP. ATP + dCDP <=> ADP + dCTP (R02326, EC 2.7.4.6). Catalysed by nucleoside-diphosphate kinase: AFERRID_28960.
7) New starting compound: UDP <=> dUDP. dUDP + Thioredoxin disulfide + H2O <=> Thioredoxin + UDP (R02018, EC 1.17.4.1). Catalysed by ribonucleoside-diphosphate reductase alpha chain: AFERRID_05940; ribonucleoside-diphosphate reductase beta chain: AFERRID_05950.
8) dUDP <=> dUTP. ATP + dUDP <=> ADP + dUTP (R02331, EC 2.7.4.6). Catalysed by nucleoside-diphosphate kinase: AFERRID_28960.

[Reaction sequence 10]
1) Chorismate <=> 4-Hydroxybenzoate. Reaction R01302 (AFERRID_18250, AFERRID_20270), as in step 1 of reaction sequence 8.
2) 4-Hydroxybenzoate + all-trans-Polyprenyl diphosphate <=> 4-Hydroxy-3-polyprenylbenzoate. Reaction R05000 (AFERRID_18240), as in step 2 of reaction sequence 8.
3) 4-Hydroxy-3-polyprenylbenzoate <=> 2-Polyprenylphenol. Reaction R04985 (AFERRID_04410, AFERRID_18860), as in step 3 of reaction sequence 8.
4) 2-Polyprenylphenol <=> 2-Polyprenyl-6-hydroxyphenol. 2-Polyprenylphenol + Prephenate + Acceptor <=> 2-Polyprenyl-6-hydroxyphenol + Phenylpyruvate + CO2 + Reduced acceptor (R13439, EC 1.97.1.15). Catalysed by 2-(all-trans-polyprenyl)phenol 6-hydroxylase (prephenate) UbiU: AFERRID_06780; 2-(all-trans-polyprenyl)phenol 6-hydroxylase (prephenate) UbiV: AFERRID_06770.
5) 2-Polyprenyl-6-hydroxyphenol <=> 2-Polyprenyl-6-methoxyphenol. Reaction R08769 (AFERRID_27940), as in step 5 of reaction sequence 8.
6) 2-Polyprenyl-6-methoxyphenol <=> 2-Methoxy-6-all-trans-polyprenyl-1,4-benzoquinol. 2-Polyprenyl-6-methoxyphenol + Prephenate + Acceptor <=> 2-Methoxy-6-all-trans-polyprenyl-1,4-benzoquinol + Phenylpyruvate + CO2 + Reduced acceptor (R13440, EC 1.97.1.15). Catalysed by 2-(all-trans-polyprenyl)phenol 6-hydroxylase (prephenate) UbiU: AFERRID_06780; 2-(all-trans-polyprenyl)phenol 6-hydroxylase (prephenate) UbiV: AFERRID_06770.
7) 2-Methoxy-6-all-trans-polyprenyl-1,4-benzoquinol <=> 5-Methoxy-2-methyl-3-(all-trans-polyprenyl)benzene-1,4-diol. Reaction R09737 (AFERRID_11090), as in step 7 of reaction sequence 8.
8) 5-Methoxy-2-methyl-3-(all-trans-polyprenyl)benzene-1,4-diol <=> 3-Demethylubiquinol. 5-Methoxy-2-methyl-3-(all-trans-polyprenyl)benzene-1,4-diol + Prephenate + Acceptor <=> 3-Demethylubiquinol + Phenylpyruvate + CO2 + Reduced acceptor (R13441, EC 1.97.1.15). Catalysed by 2-(all-trans-polyprenyl)phenol 6-hydroxylase (prephenate) UbiU: AFERRID_06780; 2-(all-trans-polyprenyl)phenol 6-hydroxylase (prephenate) UbiV: AFERRID_06770.
9) 3-Demethylubiquinol <=> Ubiquinol. Reaction R12657 (AFERRID_27940), as in step 9 of reaction sequence 8.

[Reaction sequence 11]
1) Phosphoenolpyruvate + D-Erythrose 4-phosphate <=> 2-Dehydro-3-deoxy-D-arabino-heptonate 7-phosphate. Phosphoenolpyruvate + D-Erythrose 4-phosphate + H2O <=> 2-Dehydro-3-deoxy-D-arabino-heptonate 7-phosphate + Orthophosphate (R01826, EC 2.5.1.54). Catalysed by 3-deoxy-7-phosphoheptulonate synthase: AFERRID_06330, AFERRID_21210, AFERRID_22060.
2) 2-Dehydro-3-deoxy-D-arabino-heptonate 7-phosphate <=> 3-Dehydroquinate. 2-Dehydro-3-deoxy-D-arabino-heptonate 7-phosphate <=> 3-Dehydroquinate + Orthophosphate (R03083, EC 4.2.3.4). Catalysed by shikimate kinase / 3-dehydroquinate synthase: AFERRID_19680.
3) 3-Dehydroquinate <=> 3-Dehydroshikimate. 3-Dehydroquinate <=> 3-Dehydroshikimate + H2O (R03084, EC 4.2.1.10). Catalysed by 3-dehydroquinate dehydratase II: AFERRID_12110.
4) 3-Dehydroshikimate <=> Shikimate. Shikimate + NADP+ <=> 3-Dehydroshikimate + NADPH + H+ (R02413, EC 1.1.1.25). Catalysed by shikimate dehydrogenase: AFERRID_12280.
5) Shikimate <=> Shikimate 3-phosphate. ATP + Shikimate <=> ADP + Shikimate 3-phosphate (R02412, EC 2.7.1.71). Catalysed by shikimate kinase: AFERRID_19690; shikimate kinase / 3-dehydroquinate synthase: AFERRID_19680.
6) Shikimate 3-phosphate <=> 5-O-(1-Carboxyvinyl)-3-phosphoshikimate. Phosphoenolpyruvate + Shikimate 3-phosphate <=> Orthophosphate + 5-O-(1-Carboxyvinyl)-3-phosphoshikimate (R03460, EC 2.5.1.19). Catalysed by 3-phosphoshikimate 1-carboxyvinyltransferase: AFERRID_21230.
7) 5-O-(1-Carboxyvinyl)-3-phosphoshikimate <=> Chorismate. 5-O-(1-Carboxyvinyl)-3-phosphoshikimate <=> Chorismate + Orthophosphate (R01714, EC 4.2.3.5). Catalysed by chorismate synthase: AFERRID_29670.

[Reaction sequence 12]
1) Oxaloacetate + Acetyl-CoA <=> Citrate. Citrate + CoA <=> Acetyl-CoA + H2O + Oxaloacetate (R00351, EC 2.3.3.5). Catalysed by 2-methylcitrate synthase: AFERRID_10130.
2) Citrate <=> Isocitrate. Citrate <=> cis-Aconitate + H2O (R01325, EC 4.2.1.3). Catalysed by aconitate hydratase A / 2-methylisocitrate dehydratase: AFERRID_16590. Then: Isocitrate <=> cis-Aconitate + H2O (R01900, EC 4.2.1.3). Catalysed by aconitate hydratase A / 2-methylisocitrate dehydratase: AFERRID_16590. Alternatively: Citrate <=> Isocitrate (R01324, EC 4.2.1.3). Catalysed by aconitate hydratase A / 2-methylisocitrate dehydratase: AFERRID_16590.
3) Isocitrate <=> 2-Oxoglutarate. Isocitrate + NADP+ <=> Oxalosuccinate + NADPH + H+ (R01899, EC 1.1.1.42). Catalysed by isocitrate dehydrogenase: AFERRID_16600. Then: Oxalosuccinate <=> 2-Oxoglutarate + CO2 (R00268, EC 1.1.1.42). Catalysed by isocitrate dehydrogenase: AFERRID_16600. Alternatively: Isocitrate + NADP+ <=> 2-Oxoglutarate + CO2 + NADPH + H+ (R00267, EC 1.1.1.42). Catalysed by isocitrate dehydrogenase: AFERRID_16600.

[Reaction sequence 13]
1) D-Fructose 6-phosphate <=> D-Glucosamine 6-phosphate. L-Glutamine + D-Fructose 6-phosphate <=> L-Glutamate + D-Glucosamine 6-phosphate (R00768, EC 2.6.1.16). Catalysed by glutamine---fructose-6-phosphate transaminase (isomerizing): AFERRID_16060.
2) D-Glucosamine 6-phosphate <=> alpha-D-Glucosamine 1-phosphate. alpha-D-Glucosamine 1-phosphate <=> D-Glucosamine 6-phosphate (R02060, EC 5.4.2.10). Catalysed by phosphoglucosamine mutase: AFERRID_05900.
3) alpha-D-Glucosamine 1-phosphate <=> N-Acetyl-alpha-D-glucosamine 1-phosphate. Acetyl-CoA + alpha-D-Glucosamine 1-phosphate <=> CoA + N-Acetyl-alpha-D-glucosamine 1-phosphate (R05332, EC 2.3.1.157). Catalysed by bifunctional UDP-N-acetylglucosamine pyrophosphorylase / glucosamine-1-phosphate N-acetyltransferase: AFERRID_16050.
4) N-Acetyl-alpha-D-glucosamine 1-phosphate <=> UDP-N-acetyl-alpha-D-glucosamine. UTP + N-Acetyl-alpha-D-glucosamine 1-phosphate <=> Diphosphate + UDP-N-acetyl-alpha-D-glucosamine (R00416, EC 2.7.7.23). Catalysed by bifunctional UDP-N-acetylglucosamine pyrophosphorylase / glucosamine-1-phosphate N-acetyltransferase: AFERRID_16050.
5) UDP-N-acetyl-alpha-D-glucosamine <=> UDP-N-acetyl-3-(1-carboxyvinyl)-D-glucosamine. Phosphoenolpyruvate + UDP-N-acetyl-alpha-D-glucosamine <=> UDP-N-acetyl-3-(1-carboxyvinyl)-D-glucosamine + Orthophosphate (R00660, EC 2.5.1.7). Catalysed by UDP-N-acetylglucosamine 1-carboxyvinyltransferase: AFERRID_09870.
6) UDP-N-acetyl-3-(1-carboxyvinyl)-D-glucosamine <=> UDP-N-acetylmuramate. UDP-N-acetylmuramate + NAD+ <=> UDP-N-acetyl-3-(1-carboxyvinyl)-D-glucosamine + NADH + H+ (R03191, EC 1.3.1.98). Catalysed by UDP-N-acetylmuramate dehydrogenase: AFERRID_12030. Alternatively: UDP-N-acetylmuramate + NADP+ <=> UDP-N-acetyl-3-(1-carboxyvinyl)-D-glucosamine + NADPH + H+ (R03192, EC 1.3.1.98). Catalysed by UDP-N-acetylmuramate dehydrogenase: AFERRID_12030.

[Reaction sequence 14]
1) Chorismate <=> Anthranilate. Chorismate + Ammonia <=> Anthranilate + Pyruvate + H2O (R00985, EC 4.1.3.27). Catalysed by anthranilate synthase component I: AFERRID_15450; anthranilate synthase component II: AFERRID_15460. Alternatively: Chorismate + L-Glutamine <=> Anthranilate + Pyruvate + L-Glutamate (R00986, EC 4.1.3.27). Catalysed by anthranilate synthase component I: AFERRID_15450; anthranilate synthase component II: AFERRID_15460.
2) Anthranilate <=> N-(5-Phospho-D-ribosyl)anthranilate. N-(5-Phospho-D-ribosyl)anthranilate + Diphosphate <=> Anthranilate + 5-Phospho-alpha-D-ribose 1-diphosphate (R01073, EC 2.4.2.18). Catalysed by anthranilate phosphoribosyltransferase: AFERRID_15470.
3) N-(5-Phospho-D-ribosyl)anthranilate <=> 1-(2-Carboxyphenylamino)-1-deoxy-D-ribulose 5-phosphate (R03509, EC 5.3.1.24). Catalysed by phosphoribosylanthranilate isomerase: AFERRID_02170.
4) 1-(2-Carboxyphenylamino)-1-deoxy-D-ribulose 5-phosphate <=> Indoleglycerol phosphate. 1-(2-Carboxyphenylamino)-1-deoxy-D-ribulose 5-phosphate <=> Indoleglycerol phosphate + CO2 + H2O (R03508, EC 4.1.1.48). Catalysed by indole-3-glycerol phosphate synthase: AFERRID_15480.
5) Indoleglycerol phosphate <=> L-Tryptophan. L-Serine + Indoleglycerol phosphate <=> L-Tryptophan + D-Glyceraldehyde 3-phosphate + H2O (R02722, EC 4.2.1.20). Catalysed by tryptophan synthase alpha chain: AFERRID_02150; tryptophan synthase beta chain: AFERRID_02160.

[Reaction sequence 15]
1) L-Aspartate <=> 4-Phospho-L-aspartate. Reaction R00480 (AFERRID_16440), as in step 1 of reaction sequence 6.
2) 4-Phospho-L-aspartate <=> L-Aspartate 4-semialdehyde. Reaction R02291 (AFERRID_02200), as in step 2 of reaction sequence 6.
3) L-Aspartate 4-semialdehyde <=> L-Homoserine. L-Homoserine + NAD+ <=> L-Aspartate 4-semialdehyde + NADH + H+ (R01773, EC 1.1.1.3). Catalysed by homoserine dehydrogenase: AFERRID_17090. Alternatively: L-Homoserine + NADP+ <=> L-Aspartate 4-semialdehyde + NADPH + H+ (R01775, EC 1.1.1.3). Catalysed by homoserine dehydrogenase: AFERRID_17090.
4) L-Homoserine <=> O-Phospho-L-homoserine. ATP + L-Homoserine <=> ADP + O-Phospho-L-homoserine (R01771, EC 2.7.1.39). Catalysed by homoserine kinase type II: AFERRID_16170.
5) O-Phospho-L-homoserine <=> L-Threonine. O-Phospho-L-homoserine + H2O <=> L-Threonine + Orthophosphate (R01466, EC 4.2.3.1). Catalysed by threonine synthase: AFERRID_17100.

[Reaction sequence 16 (genes listed for only part of it)]
1) AMP <=> IMP. Reaction R00181. No gene is listed for this step.
2) IMP <=> Inosine. IMP + H2O <=> Inosine + Orthophosphate (R01126, EC 3.1.3.5). Catalysed by 5'/3'-nucleotidase: AFERRID_17030.
3) From the substrate of step 1: AMP <=> Adenosine. AMP + H2O <=> Adenosine + Orthophosphate (R00183, EC 3.1.3.5). Catalysed by 5'/3'-nucleotidase: AFERRID_17030.
4) Adenosine <=> Inosine. Adenosine + H2O <=> Inosine + Ammonia (R01560, EC 3.5.4.4). Catalysed by purine-nucleoside/S-methyl-5'-thioadenosine phosphorylase / adenosine deaminase: AFERRID_16680.
5) Inosine <=> Hypoxanthine. Inosine + Orthophosphate <=> Hypoxanthine + alpha-D-Ribose 1-phosphate (R01863, EC 2.4.2.1). Catalysed by purine-nucleoside/S-methyl-5'-thioadenosine phosphorylase / adenosine deaminase: AFERRID_16680.
6) Hypoxanthine <=> Xanthine. Hypoxanthine + NAD+ + H2O <=> Xanthine + NADH + H+ (R01768, EC 1.17.1.4). Catalysed by xanthine dehydrogenase YagR molybdenum-binding subunit: AFERRID_07450; xanthine dehydrogenase YagS FAD-binding subunit: AFERRID_07440; xanthine dehydrogenase FAD-binding subunit: AFERRID_20090; xanthine dehydrogenase YagT iron-sulfur-binding subunit: AFERRID_07460.
7) Xanthine <=> Urate. Xanthine + NAD+ + H2O <=> Urate + NADH + H+ (R02103, EC 1.17.1.4). Catalysed by xanthine dehydrogenase YagR molybdenum-binding subunit: AFERRID_07450; xanthine dehydrogenase YagS FAD-binding subunit: AFERRID_07440; xanthine dehydrogenase FAD-binding subunit: AFERRID_20090; xanthine dehydrogenase YagT iron-sulfur-binding subunit: AFERRID_07460.

[Reaction sequence 17]
1) L-Glutamate <=> N-Acetyl-L-glutamate. Acetyl-CoA + L-Glutamate <=> CoA + N-Acetyl-L-glutamate (R00259, EC 2.3.1.1). Catalysed by glutamate N-acetyltransferase / amino-acid N-acetyltransferase: AFERRID_11840; amino-acid N-acetyltransferase: AFERRID_19040.
2) N-Acetyl-L-glutamate <=> N-Acetyl-L-glutamate 5-phosphate. ATP + N-Acetyl-L-glutamate <=> ADP + N-Acetyl-L-glutamate 5-phosphate (R02649, EC 2.7.2.8). Catalysed by acetylglutamate kinase: AFERRID_11520.
3) N-Acetyl-L-glutamate 5-phosphate <=> N-Acetyl-L-glutamate 5-semialdehyde. N-Acetyl-L-glutamate 5-semialdehyde + Orthophosphate + NADP+ <=> N-Acetyl-L-glutamate 5-phosphate + NADPH + H+ (R03443, EC 1.2.1.38). Catalysed by N-acetyl-gamma-glutamyl-phosphate reductase: AFERRID_10200.
4) N-Acetyl-L-glutamate 5-semialdehyde <=> N-Acetylornithine. N-Acetylornithine + 2-Oxoglutarate <=> N-Acetyl-L-glutamate 5-semialdehyde + L-Glutamate (R02283, EC 2.6.1.11). Catalysed by acetylornithine/N-succinyldiaminopimelate aminotransferase: AFERRID_16430.
5) N-Acetylornithine <=> L-Ornithine. N-Acetylornithine + L-Glutamate <=> L-Ornithine + N-Acetyl-L-glutamate (R02282, EC 2.3.1.35). Catalysed by glutamate N-acetyltransferase / amino-acid N-acetyltransferase: AFERRID_11840.

[Reaction sequence 18]
1) IMP <=> Xanthosine 5'-phosphate. IMP + NAD+ + H2O <=> Xanthosine 5'-phosphate + NADH + H+ (R01130, EC 1.1.1.205). Catalysed by IMP dehydrogenase: AFERRID_25670.
2) Xanthosine 5'-phosphate <=> GMP. ATP + Xanthosine 5'-phosphate + Ammonia <=> AMP + Diphosphate + GMP (R01230, EC 6.3.5.2). Catalysed by GMP synthase (glutamine-hydrolysing): AFERRID_04900, AFERRID_25680. Alternatively: ATP + Xanthosine 5'-phosphate + L-Glutamine + H2O <=> AMP + Diphosphate + GMP + L-Glutamate (R01231, EC 6.3.5.2). Catalysed by GMP synthase (glutamine-hydrolysing): AFERRID_04900, AFERRID_25680.
3) GMP <=> GDP. ATP + GMP <=> ADP + GDP (R00332, EC 2.7.4.8). Catalysed by guanylate kinase: AFERRID_17880.
4) GDP <=> GTP. ATP + GDP <=> ADP + GTP (R00330, EC 2.7.4.6). Catalysed by nucleoside-diphosphate kinase: AFERRID_28960.

[Reaction sequence 19]
1) UMP <=> UDP. ATP + UMP <=> ADP + UDP (R00158, EC 2.7.4.22). Catalysed by uridylate kinase: AFERRID_22690.
2) UDP <=> UTP. ATP + UDP <=> ADP + UTP (R00156, EC 2.7.4.6). Catalysed by nucleoside-diphosphate kinase: AFERRID_28960.
3) UTP <=> CTP. ATP + UTP + Ammonia <=> ADP + Orthophosphate + CTP (R00571, EC 6.3.4.2). Catalysed by CTP synthase: AFERRID_20820. Alternatively: ATP + UTP + L-Glutamine + H2O <=> ADP + Orthophosphate + CTP + L-Glutamate (R00573, EC 6.3.4.2). Catalysed by CTP synthase: AFERRID_20820.
4) CTP <=> CDP. ATP + CDP <=> ADP + CTP (R00570, EC 2.7.4.6). Catalysed by nucleoside-diphosphate kinase: AFERRID_28960.

[Reaction sequence 20]
1) beta-D-Glucose 6-phosphate <=> D-Glucono-1,5-lactone 6-phosphate. beta-D-Glucose 6-phosphate + NADP+ <=> D-Glucono-1,5-lactone 6-phosphate + NADPH + H+ (R02736, EC 1.1.1.363, 1.1.1.49). Catalysed by glucose-6-phosphate 1-dehydrogenase: AFERRID_00640, AFERRID_01200, AFERRID_30130. Alternatively: beta-D-Glucose 6-phosphate + NAD+ <=> D-Glucono-1,5-lactone 6-phosphate + NADH + H+ (R10907, EC 1.1.1.363). Catalysed by glucose-6-phosphate 1-dehydrogenase: AFERRID_00640, AFERRID_01200, AFERRID_30130.
2) D-Glucono-1,5-lactone 6-phosphate <=> 6-Phospho-D-gluconate. D-Glucono-1,5-lactone 6-phosphate + H2O <=> 6-Phospho-D-gluconate (R02035, EC 3.1.1.31). Catalysed by 6-phosphogluconolactonase: AFERRID_07850.
3) 6-Phospho-D-gluconate <=> D-Ribulose 5-phosphate. 6-Phospho-D-gluconate + NADP+ <=> D-Ribulose 5-phosphate + CO2 + NADPH + H+ (R01528, EC 1.1.1.44). Catalysed by 6-phosphogluconate dehydrogenase: AFERRID_00630, AFERRID_30120. Alternatively: 6-Phospho-D-gluconate + NAD+ <=> D-Ribulose 5-phosphate + CO2 + NADH + H+ (R10221, EC 1.1.1.343). Catalysed by 6-phosphogluconate dehydrogenase: AFERRID_00630, AFERRID_30120.

[Reaction sequence 21]
1) IMP <=> N6-(1,2-Dicarboxyethyl)-AMP. GTP + IMP + L-Aspartate <=> GDP + Orthophosphate + N6-(1,2-Dicarboxyethyl)-AMP (R01135, EC 6.3.4.4). Catalysed by adenylosuccinate synthase: AFERRID_28590.
2) N6-(1,2-Dicarboxyethyl)-AMP <=> AMP. N6-(1,2-Dicarboxyethyl)-AMP <=> Fumarate + AMP (R01083, EC 4.3.2.2). Catalysed by adenylosuccinate lyase: AFERRID_04280.
3) AMP <=> ADP. ATP + AMP <=> 2 ADP (R00127, EC 2.7.4.3). Catalysed by adenylate kinase: AFERRID_10580.
4) ADP <=> ATP. ATP + NDP <=> ADP + Nucleoside triphosphate (R00331, EC 2.7.4.6). Catalysed by nucleoside-diphosphate kinase: AFERRID_28960.

[Reaction sequence 22]
1) D-Ribulose 5-phosphate <=> D-Arabinose 5-phosphate. D-Arabinose 5-phosphate <=> D-Ribulose 5-phosphate (R01530, EC 5.3.1.13). Catalysed by arabinose-5-phosphate isomerase: AFERRID_09760.
2) D-Arabinose 5-phosphate <=> 3-Deoxy-D-manno-octulosonate 8-phosphate. 3-Deoxy-D-manno-octulosonate 8-phosphate + Orthophosphate <=> Phosphoenolpyruvate + D-Arabinose 5-phosphate + H2O (R03254, EC 2.5.1.55). Catalysed by 2-dehydro-3-deoxyphosphooctonate aldolase (KDO 8-P synthase): AFERRID_20830.
3) 3-Deoxy-D-manno-octulosonate 8-phosphate <=> 3-Deoxy-D-manno-octulosonate. 3-Deoxy-D-manno-octulosonate 8-phosphate + H2O <=> 3-Deoxy-D-manno-octulosonate + Orthophosphate (R03350, EC 3.1.3.45). Catalysed by 3-deoxy-D-manno-octulosonate 8-phosphate phosphatase (KDO 8-P phosphatase): AFERRID_09750.
4) 3-Deoxy-D-manno-octulosonate <=> CMP-3-deoxy-D-manno-octulosonate. CTP + 3-Deoxy-D-manno-octulosonate <=> Diphosphate + CMP-3-deoxy-D-manno-octulosonate (R03351, EC 2.7.7.38). Catalysed by 3-deoxy-manno-octulosonate cytidylyltransferase (CMP-KDO synthetase): AFERRID_17250.

[Reaction sequence 23 (genes listed for only part of it)]
1) D-Fructose 6-phosphate + D-Glyceraldehyde 3-phosphate <=> D-Erythrose 4-phosphate + D-Xylulose 5-phosphate (R01067, EC 2.2.1.1). Catalysed by transketolase: AFERRID_00620, AFERRID_15380.
2) D-Erythrose 4-phosphate + D-Fructose 6-phosphate <=> Sedoheptulose 7-phosphate + D-Glyceraldehyde 3-phosphate. Sedoheptulose 7-phosphate + D-Glyceraldehyde 3-phosphate <=> D-Erythrose 4-phosphate + D-Fructose 6-phosphate (R08575, EC 2.2.1.2). Catalysed by transaldolase: AFERRID_16500.
3) Sedoheptulose 7-phosphate + D-Glyceraldehyde 3-phosphate <=> D-Ribose 5-phosphate + D-Xylulose 5-phosphate (R01641, EC 2.2.1.1). Catalysed by transketolase: AFERRID_00620, AFERRID_15380.
4) D-Xylulose 5-phosphate <=> D-Ribulose 5-phosphate. D-Ribulose 5-phosphate <=> D-Xylulose 5-phosphate (R01529, EC 5.1.3.1). Catalysed by ribulose-phosphate 3-epimerase: AFERRID_15430.
5) D-Ribulose 5-phosphate <=> D-Ribose 5-phosphate. Reaction R01056. No gene is listed for this step.

[Reaction sequence 24]
1) alpha-D-Glucose <=> alpha-D-Glucose 6-phosphate. Reaction R01786 (AFERRID_07920), as in step 1 of reaction sequence 4. Alternatively: Reaction R02189 (AFERRID_00660), as in step 1 of reaction sequence 4.
2) alpha-D-Glucose 6-phosphate <=> D-Glucose 1-phosphate. D-Glucose 1-phosphate <=> alpha-D-Glucose 6-phosphate (R00959, EC 5.4.2.2). Catalysed by phosphoglucomutase: AFERRID_03990.
3) D-Glucose 1-phosphate <=> UDP-glucose. UTP + D-Glucose 1-phosphate <=> Diphosphate + UDP-glucose (R00289, EC 2.7.7.9). Catalysed by UTP--glucose-1-phosphate uridylyltransferase: AFERRID_07300, AFERRID_16810.

[Reaction sequence 25]
1) Glycine + Lipoylprotein <=> [Protein]-S8-aminomethyldihydrolipoyllysine + CO2 (R03425, EC 1.4.4.2). Catalysed by glycine cleavage system P protein (glycine dehydrogenase) subunit 1: AFERRID_21910; glycine cleavage system P protein (glycine dehydrogenase) subunit 2: AFERRID_21920.
2) [Protein]-S8-aminomethyldihydrolipoyllysine + Tetrahydrofolate <=> Dihydrolipoylprotein + 5,10-Methylenetetrahydrofolate + Ammonia (R04125, EC 2.1.2.10). Catalysed by glycine cleavage system T protein (aminomethyltransferase): AFERRID_21880.
3) Dihydrolipoylprotein <=> Lipoylprotein. Dihydrolipoylprotein + NAD+ <=> Lipoylprotein + NADH + H+ (R03815, EC 1.8.1.4). Catalysed by dihydrolipoyl dehydrogenase: AFERRID_10150, AFERRID_21760, AFERRID_28620.
4) From the substrate of step 2: Glycine + Tetrahydrofolate <=> Ammonia + 5,10-Methylenetetrahydrofolate. Glycine + Tetrahydrofolate + NAD+ <=> 5,10-Methylenetetrahydrofolate + Ammonia + CO2 + NADH + H+ (R01221, EC 1.4.1.27). Catalysed by glycine cleavage system P protein (glycine dehydrogenase) subunit 1: AFERRID_21910; glycine cleavage system P protein (glycine dehydrogenase) subunit 2: AFERRID_21920; dihydrolipoyl dehydrogenase: AFERRID_10150, AFERRID_21760, AFERRID_28620; glycine cleavage system T protein (aminomethyltransferase): AFERRID_21880; glycine cleavage system H protein: AFERRID_05070, AFERRID_05090, AFERRID_08210, AFERRID_21890.

[Reaction sequence 26]
1) 3-Methyl-2-oxobutanoic acid + Acetyl-CoA <=> alpha-Isopropylmalate. alpha-Isopropylmalate + CoA <=> Acetyl-CoA + 3-Methyl-2-oxobutanoic acid + H2O (R01213, EC 2.3.3.13). Catalysed by 2-isopropylmalate synthase: AFERRID_05560, AFERRID_29820.
2) alpha-Isopropylmalate => (2R,3S)-3-Isopropylmalate. alpha-Isopropylmalate <=> 2-Isopropylmaleate + H2O (R03968, EC 4.2.1.33). Catalysed by 3-isopropylmalate/(R)-2-methylmalate dehydratase large subunit: AFERRID_18570; 3-isopropylmalate/(R)-2-methylmalate dehydratase small subunit: AFERRID_18580. Then: (2R,3S)-3-Isopropylmalate <=> 2-Isopropylmaleate + H2O (R04001, EC 4.2.1.33). Catalysed by 3-isopropylmalate/(R)-2-methylmalate dehydratase large subunit: AFERRID_18570; 3-isopropylmalate/(R)-2-methylmalate dehydratase small subunit: AFERRID_18580.
3) (2R,3S)-3-Isopropylmalate <=> 4-Methyl-2-oxopentanoate. (2R,3S)-3-Isopropylmalate + NAD+ <=> (2S)-2-Isopropyl-3-oxosuccinate + NADH + H+ (R04426, EC 1.1.1.85). Catalysed by 3-isopropylmalate dehydrogenase: AFERRID_02210. Then: 4-Methyl-2-oxopentanoate + CO2 <=> (2S)-2-Isopropyl-3-oxosuccinate (R01652). Non-enzymatic.

[Reaction sequence 27 (genes listed for only part of it)]
1) Acetyl-CoA <=> Malonyl-CoA. ATP + Acetyl-CoA + HCO3- <=> ADP + Orthophosphate + Malonyl-CoA (R00742, EC 6.4.1.2). Catalysed by acetyl-CoA carboxylase, biotin carboxylase subunit: AFERRID_12130; acetyl-CoA carboxylase carboxyl transferase subunit alpha: AFERRID_22850; acetyl-CoA carboxylase carboxyl transferase subunit beta: AFERRID_02140; acetyl-CoA carboxylase biotin carboxyl carrier protein: AFERRID_12120.
2) Malonyl-CoA <=> Malonyl-[acyl-carrier protein]. Malonyl-CoA + Acyl-carrier protein <=> CoA + Malonyl-[acyl-carrier protein] (R01626, EC 2.3.1.39). Catalysed by [acyl-carrier-protein] S-malonyltransferase: AFERRID_28750.
3) From the substrate of step 1: Acetyl-CoA <=> Acetyl-[acyl-carrier protein]. Reaction R01624. No gene is listed for this step.
4) Acetyl-[acyl-carrier protein] + Malonyl-[acyl-carrier protein] <=> Acetoacetyl-[acp]. Reaction R04355 (AFERRID_20330, AFERRID_28790), as in step 1 of reaction sequence 1.
- Alternative to steps 3-4: Acetyl-CoA + Malonyl-[acyl-carrier protein] <=> Acetoacetyl-[acp]. Acetyl-CoA + Malonyl-[acyl-carrier protein] <=> Acetoacetyl-[acp] + CoA + CO2 (R10707, EC 2.3.1.180). Catalysed by 3-oxoacyl-[acyl-carrier-protein] synthase III: AFERRID_28740.

[Reaction sequence 28]
1) D-Glucose 1-phosphate <=> dTDP-glucose. dTTP + D-Glucose 1-phosphate <=> Diphosphate + dTDP-glucose (R02328, EC 2.7.7.24). Catalysed by glucose-1-phosphate thymidylyltransferase: AFERRID_14920.
2) dTDP-glucose <=> dTDP-4-oxo-6-deoxy-D-glucose. dTDP-glucose <=> dTDP-4-oxo-6-deoxy-D-glucose + H2O (R06513, EC 4.2.1.46). Catalysed by dTDP-glucose 4,6-dehydratase: AFERRID_16770.
3) dTDP-4-oxo-6-deoxy-D-glucose <=> dTDP-4-dehydro-beta-L-rhamnose (R06514, EC 5.1.3.13). Catalysed by dTDP-4-dehydrorhamnose 3,5-epimerase: AFERRID_14930.
4) dTDP-4-dehydro-beta-L-rhamnose <=> dTDP-L-rhamnose. dTDP-L-rhamnose + NADP+ <=> dTDP-4-dehydro-beta-L-rhamnose + NADPH + H+ (R02777, EC 1.1.1.133). Catalysed by dTDP-4-dehydrorhamnose reductase: AFERRID_16780.

[Reaction sequence 29 (genes listed for only part of it)]
1) D-Glucose 1-phosphate <=> UDP-glucose. Reaction R00289 (AFERRID_07300, AFERRID_16810), as in step 3 of reaction sequence 24.
2) UDP-glucose <=> Amylose. Reaction R00292. No gene is listed for this step.
3) From the substrate of step 1: D-Glucose 1-phosphate <=> ADP-glucose. ATP + D-Glucose 1-phosphate <=> Diphosphate + ADP-glucose (R00948, EC 2.7.7.27). Catalysed by glucose-1-phosphate adenylyltransferase: AFERRID_07890.
4) ADP-glucose <=> Amylose. ADP-glucose + Amylose <=> ADP + Amylose (R02421, EC 2.4.1.21). Catalysed by starch synthase: AFERRID_06390.
5) Amylose <=> Starch (R02110, EC 2.4.1.18). Catalysed by 1,4-alpha-glucan branching enzyme: AFERRID_07880.

[Reaction sequence 30]
1) Octanoyl-[acp] <=> [Lipoyl-carrier protein E2]-N6-octanoyl-L-lysine. Octanoyl-[acp] + Lipoyl-carrier protein E2 <=> [Lipoyl-carrier protein E2]-N6-octanoyl-L-lysine + Acyl-carrier protein (R12427, EC 2.3.1.181). Catalysed by lipoyl(octanoyl) transferase: AFERRID_05300.
2) [Lipoyl-carrier protein E2]-N6-octanoyl-L-lysine <=> Enzyme N6-(dihydrolipoyl)lysine. [Lipoyl-carrier protein E2]-N6-octanoyl-L-lysine + [Fe-S] cluster scaffold protein carrying a [4Fe-4S]2+ cluster + 2 S-Adenosyl-L-methionine + 2 Reduced [2Fe-2S] ferredoxin + 8 H+ <=> Enzyme N6-(dihydrolipoyl)lysine + [Fe-S] cluster scaffold protein + 2 Hydrogen sulfide + 4 Fe2+ + 2 L-Methionine + 2 5'-Deoxyadenosine + 2 Oxidized [2Fe-2S] ferredoxin (R12423, EC 2.8.1.8). Catalysed by lipoyl synthase: AFERRID_05310.
3) From the substrate of step 1: Octanoyl-[acp] <=> [Glycine cleavage system H]-N6-octanoyl-L-lysine. Octanoyl-[acp] + Glycine cleavage system H <=> [Glycine cleavage system H]-N6-octanoyl-L-lysine + Acyl-carrier protein (R12428, EC 2.3.1.181). Catalysed by lipoyl(octanoyl) transferase: AFERRID_05300.
4) [Glycine cleavage system H]-N6-octanoyl-L-lysine <=> Dihydrolipoylprotein. [Glycine cleavage system H]-N6-octanoyl-L-lysine + [Fe-S] cluster scaffold protein carrying a [4Fe-4S]2+ cluster + 2 S-Adenosyl-L-methionine + 2 Reduced [2Fe-2S] ferredoxin + 8 H+ <=> Dihydrolipoylprotein + [Fe-S] cluster scaffold protein + 2 Hydrogen sulfide + 4 Fe2+ + 2 L-Methionine + 2 5'-Deoxyadenosine + 2 Oxidized [2Fe-2S] ferredoxin (R12424, EC 2.8.1.8). Catalysed by lipoyl synthase: AFERRID_05310.

[Reaction sequence 31]
1) GMP <=> Guanosine. GMP + H2O <=> Guanosine + Orthophosphate (R01227, EC 3.1.3.5). Catalysed by 5'/3'-nucleotidase: AFERRID_17030.
2) Guanosine <=> Guanine. Guanosine + Orthophosphate <=> Guanine + alpha-D-Ribose 1-phosphate (R02147, EC 2.4.2.1). Catalysed by purine-nucleoside/S-methyl-5'-thioadenosine phosphorylase / adenosine deaminase: AFERRID_16680.
3) Guanine <=> Xanthine. Guanine + H2O <=> Xanthine + Ammonia (R01676, EC 3.5.4.3). Catalysed by guanine deaminase: AFERRID_20040.
4) Xanthine <=> Urate. Reaction R02103 (AFERRID_07450, AFERRID_07440, AFERRID_20090, AFERRID_07460), as in step 7 of reaction sequence 16.

[Reaction sequence 32]
1) 1,6-Anhydro-N-acetyl-beta-muramate <=> N-Acetylmuramic acid 6-phosphate. ATP + 1,6-Anhydro-N-acetyl-beta-muramate + H2O <=> ADP + N-Acetylmuramic acid 6-phosphate (R12755, EC 2.7.1.170). Catalysed by anhydro-N-acetylmuramic acid kinase: AFERRID_12290.
2) N-Acetylmuramic acid 6-phosphate <=> N-Acetylmuramate. N-Acetylmuramic acid 6-phosphate + H2O <=> N-Acetylmuramate + Orthophosphate (R11785, EC 3.1.3.105). Catalysed by N-acetyl-D-muramate 6-phosphate phosphatase: AFERRID_27930.
3) N-Acetylmuramate <=> N-Acetylmuramic acid alpha-1-phosphate. N-Acetylmuramate + ATP <=> N-Acetylmuramic acid alpha-1-phosphate + ADP (R11024, EC 2.7.1.221). Catalysed by N-acetylmuramate 1-kinase: AFERRID_09800.
4) N-Acetylmuramic acid alpha-1-phosphate <=> UDP-N-acetylmuramate. N-Acetylmuramic acid alpha-1-phosphate + UTP <=> UDP-N-acetylmuramate + Diphosphate (R11025, EC 2.7.7.99). Catalysed by N-acetyl-alpha-D-muramate 1-phosphate uridylyltransferase: AFERRID_09790.

[Reaction sequence 33]
1) L-Glutamate <=> L-Glutamyl 5-phosphate. ATP + L-Glutamate <=> ADP + L-Glutamyl 5-phosphate (R00239, EC 2.7.2.11). Catalysed by glutamate 5-kinase: AFERRID_03550, AFERRID_11230, AFERRID_27520.
2) L-Glutamyl 5-phosphate <=> L-Glutamate 5-semialdehyde. L-Glutamate 5-semialdehyde + Orthophosphate + NADP+ <=> L-Glutamyl 5-phosphate + NADPH + H+ (R03313, EC 1.2.1.41). Catalysed by glutamate-5-semialdehyde dehydrogenase: AFERRID_16900.
3) L-Glutamate 5-semialdehyde <=> (S)-1-Pyrroline-5-carboxylate. L-Glutamate 5-semialdehyde <=> (S)-1-Pyrroline-5-carboxylate + H2O (R03314). Non-enzymatic.
4) (S)-1-Pyrroline-5-carboxylate <=> L-Proline. L-Proline + NADP+ <=> (S)-1-Pyrroline-5-carboxylate + NADPH + H+ (R01251, EC 1.5.1.2). Catalysed by pyrroline-5-carboxylate reductase: AFERRID_11460.

[Reaction sequence 34 (genes listed for only part of it)]
1) Pantothenate <=> D-4'-Phosphopantothenate. ATP + Pantothenate <=> ADP + D-4'-Phosphopantothenate (R03018, EC 2.7.1.33). Catalysed by type III pantothenate kinase: AFERRID_16880.
2) D-4'-Phosphopantothenate <=> (R)-4'-Phosphopantothenoyl-L-cysteine. Reaction R04230 or R04231. No gene is listed for this step.
3) (R)-4'-Phosphopantothenoyl-L-cysteine <=> Pantetheine 4'-phosphate. Reaction R03269. No gene is listed for this step.
4) Pantetheine 4'-phosphate <=> Dephospho-CoA. ATP + Pantetheine 4'-phosphate <=> Diphosphate + Dephospho-CoA (R03035, EC 2.7.7.3). Catalysed by pantetheine-phosphate adenylyltransferase: AFERRID_07070.

The pathway described above: Metabolic pathways - Acidithiobacillus ferridurans
KEGG pathway afj01100
